One subsystem of KBase model GCF_000019965.1, a genome-scale metabolic model of Opitutus terrae PB90-1: 3 reactions and 2 genes.
The model file names no subsystems; reactions are grouped by the subsystem or pathway that their identifiers have in BiGG, VMH, KEGG or MetaCyc, so a group may be only a fragment of its pathway.

1. 3-Oxopropanoate:NADP+ oxidoreductase (decarboxylating, CoA-acetylating), EC 1.2.1.18
   NADPH + CO2 + Acetyl-CoA -> NADP + CoA + 3-Oxopropanoate  (cytosol)
   KEGG R00706

2. L-Alanine:3-oxopropanoate aminotransferase, EC 2.6.1.18
   L-Alanine + 3-Oxopropanoate -> Pyruvate + beta-Alanine  (cytosol)
   KEGG R00907

3. (R)-Pantoate:beta-alanine ligase (AMP-forming), EC 6.3.2.1
   ATP + beta-Alanine + Pantoate -> PPi + AMP + 2 H+ + PAN  (cytosol)
   Genes: OTER_RS03945 and OTER_RS23300
   KEGG R02473

Subsystem: beta-Alanine metabolism